Pantothenate and CoA biosynthesis in Corynebacterium glutamicum (strain ATCC 13032 / DSM 20300 / JCM 1318 / LMG 3730 / NCIMB 10025)
Subsystem of Path2Models BMID000000140527, a genome-scale metabolic model of Corynebacterium glutamicum (strain ATCC 13032 / DSM 20300 / JCM 1318 / LMG 3730 / NCIMB 10025). It holds 21 reactions and 34 genes.
The model assigns no subsystems; reactions are grouped by the KEGG pathway of their KEGG reaction, so a group may be only a fragment of its pathway. Arrows are two-way because the pipeline did not curate directions.

1. pyruvate:pyruvate acetaldehydetransferase (decarboxylating), EC 2.2.1.6, 4.1.3.18
   H(+) + 2 pyruvate <-> CO(2) + 2-acetyllactate  (intracellular)
   Genes: CGL_RS06330 or ilvN or MetaCyc_GJDM_1255_MONOMER or MetaCyc_GJDM_1256_MONOMER

2. 2,3-Dihydroxy-3-methylbutanoate:NADP+ oxidoreductase (isomerizing), EC 1.1.1.86
   H(+) + 2-acetyllactate + NADPH <-> NADP(+) + 2,3-dihydroxy-3-methylbutanoate  (intracellular)
   Genes: ilvC or MetaCyc_GJDM_1257_MONOMER

3. 2,3-Dihydroxy-3-methylbutanoate hydro-lyase, EC 4.2.1.9
   2,3-dihydroxy-3-methylbutanoate <-> H2O + 3-methyl-2-oxobutanoate  (intracellular)
   Genes: ilvD or MetaCyc_GJDM_1252_MONOMER

4. L-Valine:2-oxoglutarate aminotransferase, EC 2.6.1.42, 2.6.1.6
   3-methyl-2-oxobutanoate + L-glutamate <-> L-valine zwitterion + 2-oxoglutarate  (intracellular)
   Genes: CGL_RS10935 or CGL_RS14170 or MetaCyc_GJDM_2177_MONOMER

5. 5,10-Methylenetetrahydrofolate:3-methyl-2-oxobutanoate hydroxymethyltransferase, EC 2.1.2.11
   (6R)-5,10-methylenetetrahydrofolate + H2O + 3-methyl-2-oxobutanoate <-> (6S)-5,6,7,8-tetrahydrofolate + 2-dehydropantoate  (intracellular)
   Genes: panB or MetaCyc_GJDM_122_MONOMER

6. (R)-Pantoate:NADP+ 2-oxidoreductase, EC 1.1.1.169
   H(+) + NADPH + 2-dehydropantoate <-> NADP(+) + (R)-pantoate  (intracellular)
   Genes: CGL_RS05435 or MetaCyc_GJDM_1076_MONOMER

7. (R)-Pantoate:beta-alanine ligase (AMP-forming), EC 6.3.2.1
   H(+) + diphosphate(3-) + AMP + (R)-pantothenate <-> beta-alanine zwitterion + ATP + (R)-pantoate  (intracellular)
   Genes: panC or CGL_RS13400 or MetaCyc_GJDM_121_MONOMER or MetaCyc_GJDM_2674_MONOMER

8. L-aspartate 1-carboxy-lyase (beta-alanine-forming), EC 4.1.1.11, 4.1.1.15
   H(+) + L-aspartate(1-) <-> CO(2) + beta-alanine zwitterion  (intracellular)
   Genes: panD or MetaCyc_GJDM_142_MONOMER

9. Pantothenate amidohydrolase, EC 3.5.1.22
   H2O + (R)-pantothenate <-> beta-alanine zwitterion + (R)-pantoate  (intracellular)
   Genes: panC or CGL_RS13400

10. N-[(R)-4'-Phosphopantothenoyl]-L-cysteine carboxy-lyase, EC 4.1.1.36
   H(+) + N-[(R)-4-phosphonatopantothenoyl]-L-cysteinate <-> CO(2) + D-pantetheine 4'-phosphate  (intracellular)
   Genes: coaBC or MetaCyc_GJDM_1587_MONOMER

11. ATP:pantothenate 4'-phosphotransferase, EC 2.7.1.33, 2.7.1.34
   H(+) + D-pantetheine 4'-phosphate + ADP <-> pantetheine + ATP  (intracellular)
   Genes: coaA

12. ATP:pantetheine-4'-phosphate adenylyltransferase, EC 2.7.7.3
   H(+) + ATP + D-pantetheine 4'-phosphate <-> diphosphate(3-) + 3'-dephospho-CoA(2-)  (intracellular)
   Genes: coaD or MetaCyc_GJDM_1313_MONOMER

13. ATP:dephospho-CoA 3'-phosphotransferase, EC 2.7.1.24
   H(+) + CoA + ADP <-> ATP + 3'-dephospho-CoA(2-)  (intracellular)
   Genes: coaE or MetaCyc_GJDM_1345_MONOMER

14. Dephospho-CoA nucleotidohydrolase, EC 3.6.1.9
   H2O + 3'-dephospho-CoA(2-) <-> 2 H(+) + AMP + D-pantetheine 4'-phosphate  (intracellular)
   Genes: coaD

15. [Acyl-carrier-protein] 4'-pantetheine-phosphohydrolase, EC 3.1.4.14
   H2O + holo-[acyl-carrier protein] <-> apo-[acyl-carrier protein] + D-pantetheine 4'-phosphate  (intracellular)

16. CoA:apo-[acyl-carrier-protein] pantetheinephosphotransferase, EC 2.7.8.-, 2.7.8.7
   CoA + apo-[acyl-carrier protein] <-> adenosine 3',5'-bisphosphate + holo-[acyl-carrier protein]  (intracellular)
   Genes: acpS or MetaCyc_GJDM_2470_MONOMER

17. (R)-4'-Phosphopantothenate:L-cysteine ligase, EC 6.3.2.5
   H(+) + diphosphate(3-) + AMP + N-[(R)-4-phosphonatopantothenoyl]-L-cysteinate <-> ATP + (R)-4'-phosphopantothenate + L-cysteine zwitterion  (intracellular)
   Genes: coaBC

18. (R)-4'-Phosphopantothenate:L-cysteine ligase, EC 6.3.2.5
   (R)-4'-phosphopantothenate + L-cysteine zwitterion + CTP(3-) <-> H(+) + diphosphate(3-) + CMP + N-[(R)-4-phosphonatopantothenoyl]-L-cysteinate  (intracellular)
   Genes: coaBC or MetaCyc_GJDM_1678_MONOMER

19. ATP:pantothenate 4'-phosphotransferase, EC 2.7.1.33
   H(+) + N-[(R)-4-phosphonatopantothenoyl]-L-cysteinate + ADP <-> ATP + N-[(R)-pantothenoyl]-L-cysteinate  (intracellular)
   Genes: coaA

20. ATP:pantothenate 4'-phosphotransferase, EC 2.7.1.33
   H(+) + (R)-4'-phosphopantothenate + ADP <-> ATP + (R)-pantothenate  (intracellular)
   Genes: coaA or MetaCyc_GJDM_985_MONOMER

21. 5,6-Dihydrouracil:NAD+ oxidoreductase, EC 1.3.1.1
   H(+) + NADH(2-) + uracil <-> 5,6-dihydrouracil + NAD(+)  (intracellular)
   Genes: MetaCyc_GJDM_973_MONOMER or MetaCyc_GJDM_1580_MONOMER

Genes: CGL_RS10935, CGL_RS14170, MetaCyc_GJDM_2177_MONOMER, ilvD, MetaCyc_GJDM_1252_MONOMER, CGL_RS06330, ilvN, MetaCyc_GJDM_1255_MONOMER, MetaCyc_GJDM_1256_MONOMER, panC, CGL_RS13400, MetaCyc_GJDM_121_MONOMER, MetaCyc_GJDM_2674_MONOMER, panD, MetaCyc_GJDM_142_MONOMER, coaE, MetaCyc_GJDM_1345_MONOMER, acpS, MetaCyc_GJDM_2470_MONOMER, coaA, coaBC, MetaCyc_GJDM_1587_MONOMER, MetaCyc_GJDM_1678_MONOMER, MetaCyc_GJDM_985_MONOMER, CGL_RS05435, MetaCyc_GJDM_1076_MONOMER, panB, MetaCyc_GJDM_122_MONOMER, ilvC, MetaCyc_GJDM_1257_MONOMER, coaD, MetaCyc_GJDM_1313_MONOMER, MetaCyc_GJDM_973_MONOMER, MetaCyc_GJDM_1580_MONOMER